1637509.0 (lanl/friendlyNets): Pyruvate metabolism
Organism: Acinetobacter sp. N54.MGS-139
11 reactions and 11 genes.
The model file names no subsystems; reactions are grouped by the subsystem or pathway that their identifiers have in BiGG, VMH, KEGG or MetaCyc, so a group may be only a fragment of its pathway.

- 2 Cytochrome c3+ + L-Lactate <-> 2 Cytochrome c2+ + Pyruvate + 2 H+ in the cytosol. (S)-Lactate:ferricytochrome-c 2-oxidoreductase (EC 1.1.2.3), encoded by WP_000587282.1.
- H2O + ATP + Pyruvate -> Phosphate + AMP + Phosphoenolpyruvate + 3 H+ in the cytosol. ATP:pyruvate,water phosphotransferase (EC 2.7.9.2), encoded by WP_005803576.1.
- Phosphate + Oxaloacetate + H+ <-> H2O + CO2 + Phosphoenolpyruvate in the cytosol. phosphate:oxaloacetate carboxy-lyase (adding phosphate;phosphoenolpyruvate-forming) (EC 4.1.1.31), encoded by WP_032007453.1.
- D-Lactate + NAD <-> NADH + Pyruvate + H+ in the cytosol. (R)-Lactate:NAD+ oxidoreductase (EC 1.1.1.28), encoded by WP_001193026.1.
- D-Lactaldehyde + NAD <-> NADH + H+ + 2-Oxopropanal in the cytosol. (R)-Lactaldehyde:NAD+ oxidoreductase (EC 1.1.1.21, 1.1.1.78, 1.1.1.79), encoded by WP_017398569.1 or WP_017398569.1.
- (R)-S-Lactoylglutathione <-> GSH + 2-Oxopropanal in the cytosol. (R)-S-Lactoylglutathione methylglyoxal-lyase (isomerizing) (EC 4.4.1.5), encoded by WP_005067992.1.
- (R)-S-Lactoylglutathione + H2O -> GSH + H+ + D-Lactate in the cytosol. (R)-S-Lactoylglutathione hydrolase (EC 3.1.2.6), encoded by WP_005068466.1.
- H2O + Acetyl-CoA + Glyoxalate -> CoA + H+ + L-Malate in the cytosol. acetyl-CoA:glyoxylate C-acetyltransferase (thioester-hydrolysing, carboxymethyl-forming) (EC 2.3.3.9, 4.1.3.2), encoded by WP_017482265.1.
- FAD + L-Malate + H+ <-> Oxaloacetate + FADH2 in the cytosol. (S)-Malate:(acceptor) oxidoreductase (EC 1.1.5.4), encoded by WP_017387098.1.
- NAD + L-Malate -> NADH + CO2 + Pyruvate in the cytosol. (S)-malate:NAD+ oxidoreductase (decarboxylating) (EC 1.1.1.38, 1.1.1.39), encoded by WP_005804761.1.
- NADP + L-Malate -> NADPH + CO2 + Pyruvate in the cytosol. (S)-Malate:NADP+ oxidoreductase(oxaloacetate-decarboxylating) (EC 1.1.1.40), encoded by WP_002118176.1.